Tyrosine, Tryptophan, and Phenylalanine Metabolism in Corynebacterium glutamicum ATCC 13032
Subsystem of iCW773R (tibbdc/ECMpy), a genome-scale metabolic model of Corynebacterium glutamicum ATCC 13032. It holds 16 reactions and 16 genes.
The model file names no subsystems; reactions are grouped by the subsystem or pathway that their identifiers have in BiGG, VMH, KEGG or MetaCyc, so a group may be only a fragment of its pathway.

- D-Erythrose 4-phosphate + H2O + Phosphoenolpyruvate → 2-Dehydro-3-deoxy-D-arabino-heptonate 7-phosphate + Phosphate in the cytosol. 3-deoxy-D-arabino-heptulosonate 7-phosphate synthetase (DDPA) (EC 2.5.1.54), encoded by CGL_RS04960 and CGL_RS10815.
- 2-Dehydro-3-deoxy-D-arabino-heptonate 7-phosphate → 3-Dehydroquinate + Phosphate in the cytosol. 3-dehydroquinate synthase (DHQS) (EC 4.2.3.4), encoded by aroB.
- 3-Dehydroquinate → 3-Dehydroshikimate + H2O in the cytosol. 3-dehydroquinate dehydratase, irreversible (DHQTi) (EC 4.2.1.10), encoded by aroQ.
- ATP + Shikimate → ADP + H+ + Shikimate 5-phosphate in the cytosol. shikimate kinase (SHKK) (EC 2.7.1.71), encoded by aroK(Cgl1622).
- Phosphoenolpyruvate + Shikimate 5-phosphate → 5-O-(1-Carboxyvinyl)-3-phosphoshikimate + Phosphate in the cytosol. 3-phosphoshikimate 1-carboxyvinyltransferase (PSCVT) (EC 2.5.1.19), encoded by aroA.
- 5-O-(1-Carboxyvinyl)-3-phosphoshikimate → chorismate + Phosphate in the cytosol. chorismate synthase (CHORS) (EC 4.2.3.5), encoded by aroC(Cgl1623).
- chorismate + L-Glutamine → Anthranilate + L-Glutamate + H+ + Pyruvate in the cytosol. anthranilate synthase (ANS) (EC 4.1.3.27), encoded by CGL_RS15095 and CGL_RS15100.
- Anthranilate + 5-Phospho-alpha-D-ribose 1-diphosphate → Diphosphate + N-(5-Phospho-D-ribosyl)anthranilate in the cytosol. anthranilate phosphoribosyltransferase (ANPRT) (EC 2.4.2.18), encoded by trpD.
- N-(5-Phospho-D-ribosyl)anthranilate → 1-(2-Carboxyphenylamino)-1-deoxy-D-ribulose 5-phosphate in the cytosol. phosphoribosylanthranilate isomerase (PRAIi) (EC 4.1.1.48), encoded by trpCF.
- 1-(2-Carboxyphenylamino)-1-deoxy-D-ribulose 5-phosphate + H+ → C'-(3-Indolyl)-glycerol 3-phosphate + CO2 + H2O in the cytosol. indole-3-glycerol-phosphate synthase (IGPS) (EC 4.1.1.48), encoded by trpCF.
- C'-(3-Indolyl)-glycerol 3-phosphate + L-Serine → Glyceraldehyde 3-phosphate + H2O + L-Tryptophan in the cytosol. tryptophan synthase (indoleglycerol phosphate) (TRPS1) (EC 4.2.1.20), encoded by trpB and trpA.
- C'-(3-Indolyl)-glycerol 3-phosphate → Glyceraldehyde 3-phosphate + Indole in the cytosol. tryptophan synthase (indoleglycerol phosphate) (TRPS3) (EC 4.2.1.20), encoded by trpB and trpA.
- Indole + L-Serine → H2O + L-Tryptophan in the cytosol. tryptophan synthase (indole) (TRPS2) (EC 4.2.1.20), encoded by trpB and trpA.
- chorismate → Prephenate in the cytosol. chorismate mutase (CHORM) (EC 5.4.99.5), encoded by Cgl0853.
- NAD+ + Prephenate → 3-(4-Hydroxyphenyl)pyruvate + CO2 + NADH in the cytosol. prephenate dehydrogenase (PPND) (EC 1.3.1.12), encoded by CGL_RS01195.
- H+ + Prephenate → CO2 + H2O + Phenylpyruvate in the cytosol. prephenate dehydratase (PPNDH) (EC 4.2.1.51), encoded by pheA.

Genes: trpD, CGL_RS15095, CGL_RS15100, Cgl0853, aroC(Cgl1623), CGL_RS04960, CGL_RS10815, aroB, aroQ, trpCF, CGL_RS01195, pheA, aroA, aroK(Cgl1622), trpB, trpA